MetaCyc:NAD(P)/NADPH interconversion in an organism or community that the file does not name
Subsystem of Model Exported from COBRA Toolbox (emilpaulitz/PCM), a genome-scale metabolic model of an organism or community that the file does not name. It holds 5 reactions and 1 gene.

1. NAD kinase (NADK_h), EC 2.7.1.23
   Adenosine 5-triphosphate + NAD+ + 0.0649822 prot_G00223 -> NADP+ + Adenosine 5-diphosphate + H+, proton  (chloroplast)
   Genes: ATJea_1G30010

2. ATP:NADH 2'-phosphotransferase (R00105), EC 2.7.1.86
   Adenosine 5-triphosphate + NADH + 0.448082 prot_standard -> NADPH + Adenosine 5-diphosphate + H+, proton  (chloroplast)
   Note: Evidence and GPR from Uniprot or BRENDA

3. NADPH:NAD+ oxidoreductase (R00112), EC 1.6.1.1, 1.6.1.2, 1.6.1.3
   NADPH + NAD+ + 0.448082 prot_standard -> NADH + NADP+  (chloroplast)

4. NADPH:NAD+ oxidoreductase (reversible) (R00112_REV), EC 1.6.1.1, 1.6.1.2, 1.6.1.3
   NADH + NADP+ + 0.448082 prot_standard -> NADPH + NAD+  (chloroplast)

5. NADP+ 2'-phosphohydrolase (R00118), EC 3.1.3.108
   H2O, water + NADP+ + 0.448082 prot_standard -> Orthophosphate + NAD+  (chloroplast)
   Note: Evidence and GPR from Uniprot or BRENDA